Cardiolipin Biosynthesis CL(i-13:0/i-18:0/21:0/21:0) (SMP0523248)

Organism: Mus musculus
Category: Metabolite Pathway / Metabolic

Reactions among these elements:
1. Dihydroxyacetone phosphate + NADH => Glycerol 3-phosphate + NAD; catalysed by Glycerol-3-phosphate dehydrogenase [NAD(+)], cytoplasmic (Gpd1)
2. Isotridecanoyl-CoA + Glycerol 3-phosphate => Coenzyme A + LysoPA(i-13:0/0:0); catalysed by Glycerol-3-phosphate acyltransferase
3. LysoPA(i-13:0/0:0) + Isooctadecanoyl-CoA => PA(i-13:0/i-18:0) + Coenzyme A; catalysed by 1-Acyl-sn-glycerol-3-phosphate acyltransferase epsilon
4. Cytidine triphosphate + PA(i-13:0/i-18:0) => Pyrophosphate + CDP-DG(i-13:0/i-18:0); catalysed by Phosphatidate cytidylyltransferase 2
5. CDP-DG(i-13:0/i-18:0) + Glycerol 3-phosphate => PGP(i-13:0/i-18:0) + Cytidine monophosphate; catalysed by CDP-diacylglycerol--glycerol-3-phosphate 3-phosphatidyltransferase, mitochondrial

Proteins:
Glycerol-3-phosphate dehydrogenase [NAD(+)], cytoplasmic (Gpd1, P13707); Glycerol-3-phosphate dehydrogenase [NAD(+)], cytoplasmic (Gpd1, Q5DTS5); 1-Acyl-sn-glycerol-3-phosphate acyltransferase epsilon (Agpat5, Q9D1E8); 1-acyl-sn-glycerol-3-phosphate acyltransferase epsilon (Agpat5, Q8CGN6); Phosphatidate cytidylyltransferase 2 (Cds2, Q99L43); Phosphatidate cytidylyltransferase 2 (Cds2, Q6NSU1); CDP-diacylglycerol--glycerol-3-phosphate 3-phosphatidyltransferase, mitochondrial (Pgs1, Q8BHF7); CDP-diacylglycerol--glycerol-3-phosphate 3-phosphatidyltransferase, mitochondrial (Pgs1, Q8R4R7); Phosphatidylglycerophosphatase and protein-tyrosine phosphatase 1 (Ptpmt1, Q66GT5); Phosphatidylglycerophosphatase and protein-tyrosine phosphatase 1 (Ptpmt1, Q9D622); Glycerol-3-phosphate acyltransferase; Cardiolipin synthase

Genes in the diagram:
Gpam, Crls1

Metabolites:
CDP-DG(i-13:0/i-18:0); Coenzyme A; Cytidine monophosphate; Cytidine triphosphate; Dihydroxyacetone phosphate; Glycerol 3-phosphate; Hydrogen Ion; Isooctadecanoyl-CoA; Isotridecanoyl-CoA; LysoPA(i-13:0/0:0); NAD; NADH; PA(i-13:0/i-18:0); PG(16:0/16:0); PGP(i-13:0/i-18:0); Phosphate; Pyrophosphate; Water

Summary:
Cardiolipin (CL) is an important component of the inner mitochondrial membrane where it constitutes about 20% of the total lipid composition. It is essential for the optimal function of numerous enzymes that are involved in mitochondrial energy metabolism (Wikipedia). Cardiolipin biosynthesis occurs mainly in the mitochondria, but there also exists an alternative synthesis route for CDP-diacylglycerol that takes place in the endoplasmic reticulum. This second route may supplement this pathway. All membrane-localized enzymes are coloured dark green in the image. First, dihydroxyacetone phosphate (or glycerone phosphate) from glycolysis is used by the cytosolic enzyme glycerol-3-phosphate dehydrogenase [NAD(+)] to synthesize sn-glycerol 3-phosphate. Second, the mitochondrial outer membrane enzyme glycerol-3-phosphate acyltransferase esterifies an acyl-group to the sn-1 position of sn-glycerol 3-phosphate to form 1-acyl-sn-glycerol 3-phosphate (lysophosphatidic acid or LPA). Third, the enzyme 1-acyl-sn-glycerol-3-phosphate acyltransferase converts LPA into phosphatidic acid (PA or 1,2-diacyl-sn-glycerol 3-phosphate) by esterifying an acyl-group to the sn-2 position of the glycerol backbone. PA is then transferred to the inner mitochondrial membrane to continue cardiolipin synthesis. Fourth, magnesium-dependent phosphatidate cytidylyltransferase catalyzes the conversion of PA into CDP-diacylglycerol. Fifth, CDP-diacylglycerol--glycerol-3-phosphate 3-phosphatidyltransferase synthesizes phosphatidylglycerophosphate (PGP). Sixth, phosphatidylglycerophosphatase and protein-tyrosine phosphatase dephosphorylates PGP to form phosphatidylglycerol (PG). Last, cardiolipin synthase catalyzes the synthesis of cardiolipin by transferring a phosphatidyl group from a second CDP-diacylglycerol to PG. It requires a divalent metal cation cofactor.

References:
PMID 3027100, PMID 3755721, PMID 3015943, PMID 1721057, PMID 16682971, PMID 16141072